One subsystem of KBase model GCF_000632805.1, a genome-scale metabolic model of Dyella jiangningensis: 50 reactions and 47 genes.
The model file names no subsystems; reactions are grouped by the subsystem or pathway that their identifiers have in BiGG, VMH, KEGG or MetaCyc, so a group may be only a fragment of its pathway.

reaction | equation | compartment | EC | gene rule | PMID
ADNt2r | H+ [extracellular space] + Adenosine [extracellular space] <-> H+ [cytosol] + Adenosine [cytosol] | several | - | CH75_RS22995 and CH75_RS00505 | -
L-methionine R-oxide transport via ABC system | H2O [cytosol] + ATP [cytosol] + L-methionine R-oxide [extracellular space] -> ADP [cytosol] + Phosphate [cytosol] + H+ [cytosol] + L-methionine R-oxide [cytosol] | several | - | CH75_RS03760 and CH75_RS03755 | -
Lead (Pb+2) ABC transporter | H2O [cytosol] + ATP [cytosol] + Pb [cytosol] -> ADP [cytosol] + Phosphate [cytosol] + H+ [cytosol] + Pb [extracellular space] | several | - | CH75_RS09240 and CH75_RS11195 and CH75_RS08795 | -
glycine transport in/out via proton symport | Glycine [extracellular space] + H+ [extracellular space] <-> Glycine [cytosol] + H+ [cytosol] | several | 2.A.3.1.- | CH75_RS07145 and CH75_RS02890 | -
deoxyuridine transport in via proton symport | H+ [extracellular space] + Deoxyuridine [extracellular space] <-> H+ [cytosol] + Deoxyuridine [cytosol] | several | - | CH75_RS22995 and CH75_RS00505 | -
phosphate ABC transporter permease protein | PPi [cytosol] + H+ [cytosol] -> PPi [extracellular space] + H+ [extracellular space] | several | - | CH75_RS15035 | -
Transport of putrescine, extracellular | H+ [extracellular space] + Putrescine [extracellular space] -> H+ [cytosol] + Putrescine [cytosol] | several | - | CH75_RS09760 | -
salicin transport via PEP:Pyr PTS | Phosphoenolpyruvate [cytosol] + Salicin [extracellular space] <-> Pyruvate [cytosol] + Salicin-6P [cytosol] | several | - | CH75_RS15155 | -
INSt2r | H+ [extracellular space] + Inosine [extracellular space] <-> H+ [cytosol] + Inosine [cytosol] | several | - | CH75_RS22995 and CH75_RS00505 | -
Transport of cytidine, extracellular | H+ [extracellular space] + Cytidine [extracellular space] <-> H+ [cytosol] + Cytidine [cytosol] | several | - | CH75_RS22995 and CH75_RS00505 | -
Transport of thymidine, extracellular | H+ [extracellular space] + Thymidine [extracellular space] <-> H+ [cytosol] + Thymidine [cytosol] | several | - | CH75_RS22995 and CH75_RS00505 | -
transport of (r)-3-hydroxybutanoate [extraorganism-cytosol](passive) | (R)-3-Hydroxybutanoate [extracellular space] <-> (R)-3-Hydroxybutanoate [cytosol] | several | - | CH75_RS12175 | -
Ammonia transport via diffusion | NH3 [extracellular space] <-> NH3 [cytosol] | several | - | CH75_RS02705 | -
cytochrome oxidase bo3 (ubiquinol-8: 2.5 protons) | 0.5 O2 [cytosol] + 2.5 H+ [cytosol] + Ubiquinol-8 [cytosol] -> H2O [cytosol] + 2.5 H+ [extracellular space] + Ubiquinone-8 [cytosol] | several | - | (CH75_RS10995 and CH75_RS19185) or (CH75_RS10985 and CH75_RS19195) or (CH75_RS10980 and CH75_RS19200) or (CH75_RS10990 and CH75_RS19190) or (CH75_RS22480 and CH75_RS22475) or CH75_RS04985 or (CH75_RS02405 and CH75_RS09105 and CH75_RS02410) | -
Transport of deoxyadenosine, extracellular | H+ [extracellular space] + Deoxyadenosine [extracellular space] <-> H+ [cytosol] + Deoxyadenosine [cytosol] | several | - | CH75_RS22995 and CH75_RS00505 | -
Hexadecanoate transport via proton symport | H+ [extracellular space] + Palmitate [extracellular space] <-> H+ [cytosol] + Palmitate [cytosol] | several | - | CH75_RS17565 | -
Transport of deoxycytidine, extracellular | H+ [extracellular space] + Deoxycytidine [extracellular space] <-> H+ [cytosol] + Deoxycytidine [cytosol] | several | - | CH75_RS22995 and CH75_RS00505 | -
D-serine transport via proton symport | H+ [extracellular space] + D-Serine [extracellular space] <-> H+ [cytosol] + D-Serine [cytosol] | several | 2.A.3.1.- | CH75_RS07145 and CH75_RS02890 | -
SERt2 | L-Serine [extracellular space] + H+ [extracellular space] <-> L-Serine [cytosol] + H+ [cytosol] | several | 2.A.42.-.- | CH75_RS07145 and CH75_RS02890 | -
deoxyguanosine transport in via proton symport | H+ [extracellular space] + Deoxyguanosine [extracellular space] <-> H+ [cytosol] + Deoxyguanosine [cytosol] | several | - | CH75_RS22995 and CH75_RS00505 | -
allantoin transport in via proton symport | H+ [extracellular space] + Allantoin [extracellular space] <-> H+ [cytosol] + Allantoin [cytosol] | several | - | CH75_RS24385 | -
deoxyinosine transport in via proton symport | H+ [extracellular space] + Deoxyinosine [extracellular space] <-> H+ [cytosol] + Deoxyinosine [cytosol] | several | - | CH75_RS22995 and CH75_RS00505 | -
D-alanine transport via proton symport | H+ [extracellular space] + D-Alanine [extracellular space] <-> H+ [cytosol] + D-Alanine [cytosol] | several | 2.A.3.1.- | (CH75_RS07145 and CH75_RS02890) or (CH75_RS07145 and CH75_RS02890) | -
cytosine transport in via proton symport | H+ [extracellular space] + Cytosine [extracellular space] <-> H+ [cytosol] + Cytosine [cytosol] | several | - | CH75_RS24385 | -
Thiamine transporter | H+ [extracellular space] + Thiamin [extracellular space] <-> H+ [cytosol] + Thiamin [cytosol] | several | - | CH75_RS24385 | -
Inorganic phosphate transporter | Phosphate [cytosol] + H+ [cytosol] -> Phosphate [extracellular space] + H+ [extracellular space] | several | 2.A.20.-.- | CH75_RS15035 | -
ZN2t4 | Zn2+ [cytosol] + H+ [extracellular space] + K+ [extracellular space] <-> Zn2+ [extracellular space] + H+ [cytosol] + K+ [cytosol] | several | - | CH75_RS11480 | -
Proton sodium antiport | H+ [cytosol] + Na+ [extracellular space] <-> H+ [extracellular space] + Na+ [cytosol] | several | - | CH75_RS18645 or CH75_RS07015 or CH75_RS07015 | -
Tetradecanoate transport via proton symport | H+ [extracellular space] + Myristic acid [extracellular space] <-> H+ [cytosol] + Myristic acid [cytosol] | several | - | CH75_RS17565 | -
cobalt transport in/out via permease (no H+) | Co2+ [cytosol] <-> Co2+ [extracellular space] | several | - | CH75_RS02365 | -
Guanosine ion-coupled transport | H+ [extracellular space] + Guanosine [extracellular space] <-> H+ [cytosol] + Guanosine [cytosol] | several | - | CH75_RS22995 and CH75_RS00505 | -
L-methionine S-oxide transport via ABC system | H2O [cytosol] + ATP [cytosol] + L-Methionine S-oxide [extracellular space] -> ADP [cytosol] + Phosphate [cytosol] + H+ [cytosol] + L-Methionine S-oxide [cytosol] | several | - | CH75_RS03760 and CH75_RS03755 | -
chlorideion transport out via diffusion | Cl- [cytosol] <-> Cl- [extracellular space] | several | - | CH75_RS11465 and CH75_RS10355 | -
cadminum transport out via antiport | H+ [extracellular space] + K+ [extracellular space] + Cd2+ [cytosol] <-> H+ [cytosol] + K+ [cytosol] + Cd2+ [extracellular space] | several | - | CH75_RS11480 | -
glucose/mannose:H+ permease | D-Glucose [extracellular space] + H+ [cytosol] + D-Mannose [cytosol] <-> D-Glucose [cytosol] + H+ [extracellular space] + D-Mannose [extracellular space] | several | - | CH75_RS21280 | -
nitrate transport in via proton symport | H+ [extracellular space] + Nitrate [extracellular space] <-> H+ [cytosol] + Nitrate [cytosol] | several | - | CH75_RS03935 | -
Hypoxanthine ion-coupled transport | H+ [extracellular space] + HYXN [extracellular space] <-> H+ [cytosol] + HYXN [cytosol] | several | - | CH75_RS04640 | -
sulfate transport in via proton symport | Sulfate [extracellular space] + H+ [extracellular space] <-> Sulfate [cytosol] + H+ [cytosol] | several | 2.A.53.-.- | CH75_RS09735 | -
cytochrome-c oxidase (H+/e- = 2) | 0.5 O2 [cytosol] + 6 H+ [cytosol] + 2 Cytochrome c2+ [cytosol] <-> H2O [cytosol] + 4 H+ [extracellular space] + 2 Cytochrome c3+ [cytosol] | several | 1.9.3.1 | CH75_RS17495 and CH75_RS17505 and CH75_RS17500 | -
O2 transport via diffusion | O2 [extracellular space] <-> O2 [cytosol] | several | - | - | -
Uracil permease | H+ [extracellular space] + Uracil [extracellular space] <-> H+ [cytosol] + Uracil [cytosol] | several | 2.A.40.-.- | CH75_RS24385 | -
Octadecanoate transport via proton symport | H+ [extracellular space] + ocdca [extracellular space] <-> H+ [cytosol] + ocdca [cytosol] | several | - | CH75_RS17565 | -
CO2 transporter via diffusion | CO2 [extracellular space] <-> CO2 [cytosol] | several | - | - | -
transport of 4-hydroxybenzyl alcohol [extraorganism-cytosol](passive) | 4-Hydroxy-benzylalcohol [cytosol] -> 4-Hydroxy-benzylalcohol [extracellular space] | several | - | - | -
Copper transport via ABC system | H2O [cytosol] + ATP [cytosol] + Cu2+ [extracellular space] -> ADP [cytosol] + Phosphate [cytosol] + Cu2+ [cytosol] + H+ [cytosol] | several | - | CH75_RS08795 and CH75_RS22920 and CH75_RS09240 and CH75_RS00430 and CH75_RS11195 and CH75_RS07315 | -
Copper-transporting ATPase | H2O [cytosol] + ATP [cytosol] + Cu2+ [cytosol] -> ADP [cytosol] + Phosphate [cytosol] + Cu2+ [extracellular space] + H+ [cytosol] | several | 3.6.3.-, 3.6.3.4, 3.A.3.-.- | CH75_RS08795 and CH75_RS22920 and CH75_RS09240 and CH75_RS00430 and CH75_RS11195 and CH75_RS07315 | -
Mg2+-importing ATPase | H2O [cytosol] + ATP [cytosol] + Mg [extracellular space] -> ADP [cytosol] + Phosphate [cytosol] + H+ [cytosol] + Mg [cytosol] | several | 3.6.3.2, 7.2.2.m | - | -
magnesium transport in/out via permease (no H+) | Mg [cytosol] <-> Mg [extracellular space] | several | 1.A.35.-.- | CH75_RS02365 | -
EX_pro_L_e | L-Proline [cytosol] <-> L-Proline [extracellular space] | several | - | CH75_RS07055 | -
L-proline transport in via proton symport | H+ [extracellular space] + L-Proline [extracellular space] <-> H+ [cytosol] + L-Proline [cytosol] | several | - | CH75_RS07055 | -

Genes: CH75_RS22995, CH75_RS00505, CH75_RS03760, CH75_RS03755, CH75_RS09240, CH75_RS11195, CH75_RS08795, CH75_RS07145, CH75_RS02890, CH75_RS15035, CH75_RS09760, CH75_RS15155, CH75_RS22920, CH75_RS00430, CH75_RS07315, CH75_RS12175, CH75_RS02705, CH75_RS10995, CH75_RS19185, CH75_RS10985, CH75_RS19195, CH75_RS10980, CH75_RS19200, CH75_RS10990, CH75_RS19190, CH75_RS22480, CH75_RS22475, CH75_RS04985, CH75_RS02405, CH75_RS09105, CH75_RS02410, CH75_RS17565, CH75_RS24385, CH75_RS11480, CH75_RS07055, CH75_RS18645, CH75_RS07015, CH75_RS02365, CH75_RS11465, CH75_RS10355, CH75_RS21280, CH75_RS03935, CH75_RS04640, CH75_RS09735, CH75_RS17495, CH75_RS17505, CH75_RS17500

Subsystem: Transport